Pyrimidine metabolism in Apilactobacillus kunkeei
Subsystem of Lactobacillus kunkeei strain LAdo (Tjmoutinho/Lactobacillus), a genome-scale metabolic model of Apilactobacillus kunkeei. It holds 32 reactions and 27 genes.
The model file names no subsystems; reactions are grouped by the subsystem or pathway that their identifiers have in BiGG, VMH, KEGG or MetaCyc, so a group may be only a fragment of its pathway.

1. ATP:CMP phosphotransferase, EC 2.7.4.14, 2.7.4.25
   ATP + CMP + H+ <=> ADP + CDP  (cytosol)
   Genes: 148814_._14_._peg_._708

2. 2'-Deoxycytidine diphosphate:oxidized-thioredoxin 2'-oxidoreductase, EC 1.17.4.1
   CDP + trdrd => H2O + dCDP + trdox  (cytosol)
   Genes: 148814_._14_._peg_._314 and 148814_._14_._peg_._315 and 148814_._14_._peg_._69

3. ATP:dCMP phosphotransferase, EC 2.7.4.14, 2.7.4.25
   ATP + H+ + dCMP <=> ADP + dCDP  (cytosol)
   Genes: 148814_._14_._peg_._708

4. NADPH:oxidized-thioredoxin oxidoreductase, EC 1.6.4.5, 1.8.1.9
   NADPH + H+ + trdox <=> NADP + trdrd  (cytosol)
   Genes: 148814_._14_._peg_._162 or 148814_._14_._peg_._349

5. 2'-Deoxyuridine 5'-triphosphate:oxydized-thioredoxin 2'-oxidoreductase, EC 1.17.4.2
   CTP + trdrd => H2O + dCTP + trdox  (cytosol)
   Genes: 148814_._14_._peg_._29

6. 2'-Deoxyuridine 5'-triphosphate:oxydized-thioredoxin 2'-oxidoreductase, EC 1.17.4.2
   UTP + trdrd => H2O + dUTP + trdox  (cytosol)
   Genes: 148814_._14_._peg_._29

7. dUTP nucleotidohydrolase, EC 3.6.1.19, 3.6.1.23
   H2O + dUTP => PPi + 2 H+ + dUMP  (cytosol)
   Genes: 148814_._14_._peg_._297

8. ATP:deoxyuridine 5'-phosphotransferase, EC 2.7.1.21
   ATP + Deoxyuridine <=> ADP + H+ + dUMP  (cytosol)
   Genes: 148814_._14_._peg_._422

9. ATP:dUMP phosphotransferase, EC 2.7.4.4, 2.7.4.9
   ATP + H+ + dUMP <=> ADP + dUDP  (cytosol)
   Genes: 148814_._14_._peg_._653 or 148814_._14_._peg_._993

10. 5,10-Methylenetetrahydrofolate:dUMP C-methyltransferase, EC 2.1.1.45
   5-10-Methylenetetrahydrofolate + dUMP => dTMP + Dihydrofolate  (cytosol)
   Genes: 148814_._14_._peg_._700

11. ATP:thymidine 5'-phosphotransferase, EC 2.7.1.21
   ATP + Thymidine <=> ADP + H+ + dTMP  (cytosol)
   Genes: 148814_._14_._peg_._422

12. ATP:dTMP phosphotransferase, EC 2.7.4.12, 2.7.4.13, 2.7.4.9
   ATP + H+ + dTMP <=> ADP + dTDP  (cytosol)
   Genes: 148814_._14_._peg_._323

13. 2'-Deoxyuridine 5'-diphosphate:oxidized-thioredoxin 2'-oxidoreductase, EC 1.17.4.1
   UDP + trdrd => H2O + dUDP + trdox  (cytosol)
   Genes: 148814_._14_._peg_._314 and 148814_._14_._peg_._315 and 148814_._14_._peg_._69

14. dCMP aminohydrolase, EC 3.5.4.12
   H2O + H+ + dCMP => NH3 + dUMP  (cytosol)
   Genes: 148814_._14_._peg_._806

15. ITP:cytidine 5'-phosphotransferase, EC 2.7.1.48
   ITP + Cytidine <=> CMP + H+ + IDP  (cytosol)
   Genes: 148814_._14_._peg_._708

16. ITP:uridine 5'-phosphotransferase, EC 2.7.1.48
   ITP + Uridine <=> H+ + IDP + UMP  (cytosol)
   Genes: 148814_._14_._peg_._680

17. GTP:uridine 5'-phosphotransferase, EC 2.7.1.48
   GTP + Uridine <=> GDP + H+ + UMP  (cytosol)
   Genes: 148814_._14_._peg_._680

18. ATP:UMP phosphotransferase, EC 2.7.4.14, 2.7.4.22, 2.7.4.4
   ATP + H+ + UMP <=> ADP + UDP  (cytosol)
   Genes: 148814_._14_._peg_._925 or (148814_._14_._peg_._653 or 148814_._14_._peg_._993)

19. ATP:uridine 5'-phosphotransferase, EC 2.7.1.48
   ATP + Uridine <=> ADP + H+ + UMP  (cytosol)
   Genes: 148814_._14_._peg_._680

20. GTP:cytidine 5'-phosphotransferase, EC 2.7.1.-, 2.7.1.48
   GTP + Cytidine <=> GDP + CMP + H+  (cytosol)
   Genes: 148814_._14_._peg_._680

21. 2',3'-Cyclic CMP 3'-nucleotidohydrolase, EC 3.1.4.16
   H2O + 2',3'-Cyclic CMP => H+ + 3'-CMP  (cytosol)
   Genes: 148814_._14_._peg_._157

22. 2',3'-Cyclic UMP 3'-nucleotidohydrolase, EC 3.1.4.16
   H2O + 2',3'-Cyclic UMP => H+ + 3'-UMP  (cytosol)
   Genes: 148814_._14_._peg_._157

23. uracil hydro-lyase (adding D-ribose 5-phosphate;pseudouridine-5'-phosphate-forming), EC 3.2.-.-, 4.2.1.70
   Uracil + ribose-5-phosphate => H2O + Pseudouridine 5'-phosphate  (cytosol)
   Genes: (148814_._14_._peg_._149 or 148814_._14_._peg_._599) and 148814_._14_._peg_._713

24. UMP:diphosphate phospho-alpha-D-ribosyltransferase, EC 2.4.2.9
   Uracil + PRPP => PPi + H+ + UMP  (cytosol)
   Genes: 148814_._14_._peg_._427 and 148814_._14_._peg_._598

25. UTP:L-glutamine amido-ligase (ADP-forming), EC 6.3.4.2
   H2O + ATP + L-Glutamine + UTP => ADP + Phosphate + L-Glutamate + CTP + 2 H+  (cytosol)
   Genes: 148814_._14_._peg_._259 or 148814_._14_._peg_._1271

26. UTP:ammonia ligase(ADP-forming), EC 6.3.4.2
   ATP + NH3 + UTP <=> ADP + Phosphate + CTP + 2 H+  (cytosol)
   Genes: 148814_._14_._peg_._259 or 148814_._14_._peg_._1271

27. hydrogen-carbonate:L-glutamine amido-ligase (ADP-forming, carbamate-phosphorylating), EC 6.3.5.5
   H2O + 2 ATP + L-Glutamine + H2CO3 => 2 ADP + Phosphate + L-Glutamate + 2 H+ + Carbamoylphosphate  (cytosol)
   Genes: 148814_._14_._peg_._596 and 148814_._14_._peg_._597

28. ATP:cytidine 5'-phosphotransferase, EC 2.7.1.-, 2.7.1.213, 2.7.1.48
   ATP + Cytidine <=> ADP + CMP + H+  (cytosol)
   Genes: 148814_._14_._peg_._680

29. UTP:cytidine 5'-phosphotransferase, EC 2.7.1.48
   UTP + Cytidine <=> UDP + CMP + H+  (cytosol)
   Genes: 148814_._14_._peg_._680

30. Deoxycytidine aminohydrolase, EC 3.5.4.14, 3.5.4.5
   H2O + H+ + Deoxycytidine => NH3 + Deoxyuridine  (cytosol)
   Genes: 148814_._14_._peg_._659

31. Cytidine aminohydrolase, EC 3.5.4.5
   H2O + H+ + Cytidine => NH3 + Uridine  (cytosol)
   Genes: 148814_._14_._peg_._659

32. Uridine ribohydrolase, EC 3.2.2.3, 3.2.2.8
   Uracil + D-Ribose => H2O + Uridine  (cytosol)